One subsystem of KBase model GCF_000972865.1, a genome-scale metabolic model of Pseudoxanthomonas suwonensis: 4 reactions and 5 genes.
The model file names no subsystems; reactions are grouped by the subsystem or pathway that their identifiers have in BiGG, VMH, KEGG or MetaCyc, so a group may be only a fragment of its pathway.

- H2O + NO + Oxidized azurin ⇌ 2 H+ + Nitrite + Reduced azurin in the cytosol. nitric-oxide:oxidized azurin oxidoreductase (EC 1.7.2.1), encoded by WQ53_RS05805.
- 3 NADH + 5 H+ + Nitrite → 2 H2O + 3 NAD + NH3 in the cytosol. ammonium-hydroxide:NADP+ oxidoreductase (EC 1.6.6.-, 1.7.1.15, 1.7.1.4), encoded by WQ53_RS05685 and WQ53_RS05690 and WQ53_RS05695.
- 3 NADPH + 5 H+ + Nitrite → 2 H2O + 3 NADP + NH3 in the cytosol. Nitrite reductase (NAD(P)H) (EC 1.7.1.4), encoded by WQ53_RS05695 or WQ53_RS05690.
- H+ + H2CO3 ⇌ H2O + CO2 in the cytosol. carbonate hydro-lyase (carbon-dioxide-forming) (EC 4.2.1.1), encoded by WQ53_RS14935.

Genes: WQ53_RS05685, WQ53_RS05690, WQ53_RS05695, WQ53_RS05805, WQ53_RS14935

Subsystem: Nitrogen metabolism